One subsystem of AGORA2 Veillonella sp oral taxon 780 str F0422, a genome-scale metabolic model of Veillonella sp oral taxon 780 str F0422, version 2.01: 5 reactions and 8 genes.

1. Methylmalonyl-CoA mutase, EC 5.4.99.2
   Succinyl-CoA <-> (R)-methylmalonyl-CoA(5-)  (cytosol)
   Genes: HMPREF9200_RS00565 or HMPREF9200_RS00640
   MetaNetX MNXR3604

2. methylmalonyl-CoA epimerase, EC 5.1.99.1
   (R)-methylmalonyl-CoA(5-) <-> (S)-methylmalonyl-CoA(5-)  (cytosol)
   Genes: HMPREF9200_RS00580
   MetaNetX MNXR83385

3. 2-Oxobutanoate formate lyase, EC 2.3.1.54
   2-Oxobutanoate + Coenzyme A -> Formate + Propanoyl-CoA  (cytosol)
   Genes: HMPREF9200_RS04355 or HMPREF9200_RS04360 or HMPREF9200_RS04600
   MetaNetX MNXR3938

4. Phosphate acetyltransferase, EC 2.3.1.8
   hydrogenphosphate + Propanoyl-CoA -> Coenzyme A + Propanoyl phosphate  (cytosol)
   Genes: HMPREF9200_RS06330
   MetaNetX MNXR4501

5. Propionate kinase, EC 2.7.2.1
   ADP + Propanoyl phosphate <-> ATP + Propionate  (cytosol)
   Genes: HMPREF9200_RS03435
   MetaNetX MNXR4375

Genes: HMPREF9200_RS00580, HMPREF9200_RS00565, HMPREF9200_RS00640, HMPREF9200_RS04355, HMPREF9200_RS04360, HMPREF9200_RS04600, HMPREF9200_RS03435, HMPREF9200_RS06330

Subsystem: Propanoate metabolism